Cardiolipin Biosynthesis CL(16:0/16:0/18:1(9Z)/18:0) (SMP0077194, PW078210)

Organism: Bos taurus
Category: Metabolite Pathway / Metabolic
Propagated by homology from SMP0026996

Summary:
Cardiolipin (CL) is an important component of the inner mitochondrial membrane where it constitutes about 20% of the total lipid composition. It is essential for the optimal function of numerous enzymes that are involved in mitochondrial energy metabolism. (Wikipedia) Cardiolipin biosynthesis occurs mainly in the mitochondria, but there also exists an alternative synthesis route for CDP-diacylglycerol that takes place in the endoplasmic reticulum. This second route may supplement this pathway. All membrane-localized enzymes are coloured dark green in the image. First, dihydroxyacetone phosphate (or glycerone phosphate) from glycolysis is used by the cytosolic enzyme glycerol-3-phosphate dehydrogenase [NAD(+)] to synthesize sn-glycerol 3-phosphate. Second, the mitochondrial outer membrane enzyme glycerol-3-phosphate acyltransferase esterifies an acyl-group to the sn-1 position of sn-glycerol 3-phosphate to form 1-acyl-sn-glycerol 3-phosphate (lysophosphatidic acid or LPA). Third, the enzyme 1-acyl-sn-glycerol-3-phosphate acyltransferase converts LPA into phosphatidic acid (PA or 1,2-diacyl-sn-glycerol 3-phosphate) by esterifying an acyl-group to the sn-2 position of the glycerol backbone. PA is then transferred to the inner mitochondrial membrane to continue cardiolipin synthesis. Fourth, magnesium-dependent phosphatidate cytidylyltransferase catalyzes the conversion of PA into CDP-diacylglycerol. Fifth, CDP-diacylglycerol--glycerol-3-phosphate 3-phosphatidyltransferase synthesizes phosphatidylglycerophosphate (PGP). Sixth, phosphatidylglycerophosphatase and protein-tyrosine phosphatase dephosphorylates PGP to form phosphatidylglycerol (PG). Last, cardiolipin synthase catalyzes the synthesis of cardiolipin by transferring a phosphatidyl group from a second CDP-diacylglycerol to PG. It requires a divalent metal cation cofactor.

Proteins:
Glycerol-3-phosphate dehydrogenase [NAD(+)], cytoplasmic (GPD1, Q5EA88); Phosphatidate cytidylyltransferase 2 (CDS2, A0JNC1); Dihydroxyacetone phosphate acyltransferase (GNPAT, A4IF87); CDP-diacylglycerol--glycerol-3-phosphate 3-phosphatidyltransferase, mitochondrial (PGS1, Q2KJ28); CRLS1 protein (CRLS1, A5PJS7); Protein tyrosine phosphatase, mitochondrial 1 (PTPMT1, Q2NKZ7); 1-acyl-sn-glycerol-3-phosphate acyltransferase delta (AGPAT4, Q5E9R2)

Metabolites:
CDP-DG(16:0/16:0); CDP-DG(18:1(9Z)/18:0); CL(16:0/16:0/18:1(9Z)/18:0); Coenzyme A; Cytidine monophosphate; Cytidine triphosphate; Dihydroxyacetone phosphate; Glycerol 3-phosphate; Hydrogen Ion; LPA(16:0/0:0); NAD; NADH; PA(16:0/16:0); PG(16:0/16:0); PGP(16:0/16:0); Palmityl-CoA; Phosphate; Pyrophosphate; Water

Reactions:
1. NADH + Dihydroxyacetone phosphate + Hydrogen Ion => NAD + Glycerol 3-phosphate; enzyme: Glycerol-3-phosphate dehydrogenase [NAD(+)], cytoplasmic (GPD1)
2. Palmityl-CoA + Glycerol 3-phosphate => Coenzyme A + LPA(16:0/0:0); enzyme: Dihydroxyacetone phosphate acyltransferase (GNPAT)
3. Palmityl-CoA + LPA(16:0/0:0) => Coenzyme A + PA(16:0/16:0); enzyme: 1-acyl-sn-glycerol-3-phosphate acyltransferase delta (AGPAT4)
4. Transport: PA(16:0/16:0) [Mitochondrial Outer Membrane] => PA(16:0/16:0) [Mitochondrial Inner Membrane]
5. Cytidine triphosphate + PA(16:0/16:0) => Pyrophosphate + CDP-DG(16:0/16:0); enzyme: Phosphatidate cytidylyltransferase 2 (CDS2); EC 2.7.7.41
6. Glycerol 3-phosphate + CDP-DG(16:0/16:0) => Cytidine monophosphate + PGP(16:0/16:0); enzyme: CDP-diacylglycerol--glycerol-3-phosphate 3-phosphatidyltransferase, mitochondrial (PGS1); EC 2.7.8.5
7. Water + PGP(16:0/16:0) => PG(16:0/16:0) + Phosphate; enzyme: Protein tyrosine phosphatase, mitochondrial 1 (PTPMT1)
8. CDP-DG(18:1(9Z)/18:0) + PG(16:0/16:0) => Cytidine monophosphate + CL(16:0/16:0/18:1(9Z)/18:0); enzyme: CRLS1 protein (CRLS1)

Linked pathways:
Glycolysis via Dihydroxyacetone phosphate

References:
PMID 22409430, PMID 16305752, PMID 19393038